One subsystem of Generated by homology with MetaCyc database (JunGeng/Microbiota-D3), a genome-scale metabolic model of Parabacteroides distasonis ATCC 8503: 4 reactions and 7 genes.

1. 2,3-bisphosphoglycerate-independent phosphoglycerate mutase;2,3-bisphosphoglycerate-dependent phosphoglycerate mutase;cofactor-independent phosphoglycerate mutase, EC 5.4.2.12
   2-phospho-D-glycerate <=> 3-phospho-D-glycerate  (system)
   Genes: WP_011965941.1 or WP_011966935.1

2. enolase;phosphoglycerate enolase;phosphopyruvate hydratase, EC 4.2.1.11
   2-phospho-D-glycerate <=> phosphoenolpyruvate + H2O  (system)
   Genes: WP_005854019.1 or eno [WP_005867398.1]

3. pyruvate kinase, EC 2.7.1.40
   ADP + phosphoenolpyruvate + H+ => ATP + pyruvate  (system)
   Genes: pyk [WP_005859887.1]

4. pyruvate dehydrogenase
   coenzyme A + NAD+ + pyruvate => acetyl-CoA + CO2 + NADH  (system)
   Genes: lpdA [WP_005860301.1] or WP_005862949.1

Subsystem: photosynthetic 3-hydroxybutanoate biosynthesis (engineered)